ATP-driven transport in an organism or community that the file does not name
Subsystem of GCF_023008265.1 (pascalaldo/bigg_models_data), a genome-scale metabolic model of an organism or community that the file does not name. It holds 13 reactions and 20 genes.
The model file names no subsystems; reactions are grouped by the subsystem or pathway that their identifiers have in BiGG, VMH, KEGG or MetaCyc, so a group may be only a fragment of its pathway.

- L-Arginine [extracellular space] + ATP [cytosol] + H2O [cytosol] → ADP [cytosol] + L-Arginine [cytosol] + H+ [cytosol] + Phosphate [cytosol]. L-arginine transport via ABC system (EC 3.6.3.21), encoded by CLOINNGCF_023008265_01875 or CLOINNGCF_023008265_01880 or CLOINNGCF_023008265_06270 or (CLOINNGCF_023008265_07150 and CLOINNGCF_023008265_07155 and CLOINNGCF_023008265_07160).
- L-Asparagine [extracellular space] + ATP [cytosol] + H2O [cytosol] → ADP [cytosol] + L-Asparagine [cytosol] + H+ [cytosol] + Phosphate [cytosol]. L-asparagine transport via ABC system, encoded by CLOINNGCF_023008265_01875 or CLOINNGCF_023008265_01880 or CLOINNGCF_023008265_06270.
- ATP [cytosol] + Glycine [extracellular space] + H2O [cytosol] → ADP [cytosol] + Glycine [cytosol] + H+ [cytosol] + Phosphate [cytosol]. Glycine transport via ABC system, encoded by CLOINNGCF_023008265_01875 or CLOINNGCF_023008265_01880 or CLOINNGCF_023008265_06270.
- ATP [cytosol] + H2O [cytosol] + L-Lysine [extracellular space] → ADP [cytosol] + H+ [cytosol] + L-Lysine [cytosol] + Phosphate [cytosol]. L-lysine transport via ABC system (EC 3.6.3.21), encoded by CLOINNGCF_023008265_01875 or CLOINNGCF_023008265_01880 or CLOINNGCF_023008265_06270.
- ATP [cytosol] + H2O [cytosol] + Sodium [extracellular space] → ADP [cytosol] + H+ [cytosol] + Sodium [cytosol] + Phosphate [cytosol]. NAabc, encoded by CLOINNGCF_023008265_06935 or CLOINNGCF_023008265_08315.
- ATP [cytosol] + H2O [cytosol] + Nitrate [extracellular space] → ADP [cytosol] + H+ [cytosol] + Nitrate [cytosol] + Phosphate [cytosol]. NO3abc, encoded by CLOINNGCF_023008265_06090 or CLOINNGCF_023008265_07320 or (CLOINNGCF_023008265_16050 and CLOINNGCF_023008265_16055 and CLOINNGCF_023008265_16060).
- ATP [cytosol] + H2O [cytosol] + L-Phenylalanine [extracellular space] → ADP [cytosol] + H+ [cytosol] + L-Phenylalanine [cytosol] + Phosphate [cytosol]. PHEabc, encoded by CLOINNGCF_023008265_01875 or CLOINNGCF_023008265_01880 or CLOINNGCF_023008265_06270.
- ATP [cytosol] + H2O [cytosol] + Phosphonate [extracellular space] → ADP [cytosol] + H+ [cytosol] + Phosphate [cytosol] + Phosphonate [cytosol]. PPATabc, encoded by CLOINNGCF_023008265_05055 or CLOINNGCF_023008265_05070.
- ATP [cytosol] + H2O [cytosol] + Raffinose [extracellular space] → ADP [cytosol] + H+ [cytosol] + Phosphate [cytosol] + Raffinose [cytosol]. Raffinose transport via ABC system (import), no gene assigned.
- ATP [cytosol] + H2O [cytosol] + L-Serine [extracellular space] → ADP [cytosol] + H+ [cytosol] + Phosphate [cytosol] + L-Serine [cytosol]. L-serine transport via ABC system, encoded by CLOINNGCF_023008265_01875 or CLOINNGCF_023008265_01880 or CLOINNGCF_023008265_06270.
- ATP [cytosol] + H2O [cytosol] + L-Threonine [extracellular space] → ADP [cytosol] + H+ [cytosol] + Phosphate [cytosol] + L-Threonine [cytosol]. L-threonine transport via ABC system, encoded by CLOINNGCF_023008265_01875 or CLOINNGCF_023008265_01880 or CLOINNGCF_023008265_06270 or (CLOINNGCF_023008265_16435 and CLOINNGCF_023008265_16440 and CLOINNGCF_023008265_16445 and CLOINNGCF_023008265_16450 and CLOINNGCF_023008265_16455).
- ATP [cytosol] + H2O [cytosol] + L-Tryptophan [extracellular space] → ADP [cytosol] + H+ [cytosol] + Phosphate [cytosol] + L-Tryptophan [cytosol]. TRPabc, encoded by CLOINNGCF_023008265_01875 or CLOINNGCF_023008265_01880 or CLOINNGCF_023008265_06270.
- ATP [cytosol] + H2O [cytosol] + L-Tyrosine [extracellular space] → ADP [cytosol] + H+ [cytosol] + Phosphate [cytosol] + L-Tyrosine [cytosol]. TYRabc, encoded by CLOINNGCF_023008265_01875 or CLOINNGCF_023008265_01880 or CLOINNGCF_023008265_06270.

Genes: CLOINNGCF_023008265_01875, CLOINNGCF_023008265_01880, CLOINNGCF_023008265_06270, CLOINNGCF_023008265_07150, CLOINNGCF_023008265_07155, CLOINNGCF_023008265_07160, CLOINNGCF_023008265_06935, CLOINNGCF_023008265_08315, CLOINNGCF_023008265_06090, CLOINNGCF_023008265_07320, CLOINNGCF_023008265_16050, CLOINNGCF_023008265_16055, CLOINNGCF_023008265_16060, CLOINNGCF_023008265_05055, CLOINNGCF_023008265_05070, CLOINNGCF_023008265_16435, CLOINNGCF_023008265_16440, CLOINNGCF_023008265_16445, CLOINNGCF_023008265_16450, CLOINNGCF_023008265_16455